A KEGG organism pathway
Organism: Burkholderia multivorans DDS 15A-1 (Prokaryotes > Bacteria > Betaproteobacteria > Burkholderia)
The steps and any description are KEGG's general ones. This genome's genes are matched to them by orthology.

## Reactions
* trans,trans-Farnesyl diphosphate => Presqualene diphosphate. 2 trans,trans-Farnesyl diphosphate <=> Diphosphate + Presqualene diphosphate (R00702, EC 2.5.1.21). Catalysed by farnesyl-diphosphate farnesyltransferase: DM80_3507.
* Presqualene diphosphate => Squalene. Presqualene diphosphate + NADPH + H+ <=> Diphosphate + Squalene + NADP+ (R02872, EC 2.5.1.21). Catalysed by farnesyl-diphosphate farnesyltransferase: DM80_3507.

Name of this pathway: Steroid biosynthesis - Burkholderia multivorans DDS 15A-1
KEGG pathway bmk00100
Class: Metabolism > Lipid metabolism
